One subsystem of 1817405.5 (emmamglass/ProbioticsAndWomensHealth), a genome-scale metabolic model of Abyssicoccus albus: 4 reactions and 8 genes.
The model file names no subsystems; reactions are grouped by the subsystem or pathway that their identifiers have in BiGG, VMH, KEGG or MetaCyc, so a group may be only a fragment of its pathway.
Identifiers like nis:NIS_0416 are KEGG genes, often of other species, which seem to stand in for this genome's matching genes.

1. 3'-Phospho-5'-Adenylyl Sulfate 3'-Phosphohydrolase, EC 3.1.3.7
   3-phosphoadenylylsulfate + H2O => APS + Phosphate  (cytosol)
   Genes: nis:NIS_0416 or sbac:BVH56_05895 or flm:MY04_2966

2. thiosulfate:cyanide sulfurtranserase, EC 2.8.1.1
   HCN + H2S2O3 <=> Thiocyanate + H+ + Sulfite  (cytosol)
   Genes: sbac:BVH56_04250

3. alkanesulfonate, reduced-FMN:oxygen oxidoreductase, EC 1.14.14.5
   Alkanesulfonate + O2 + FMNH2 <=> H2O + FMN + Sulfite + RCHO  (cytosol)
   Genes: pam:PANA_1376 or bbt:BBta_4737 or ava:Ava_2443

4. L-Homocysteine Hydrogen-Sulfide-Lyase (Deaminating; 2-Oxobutanoate-Forming), EC 4.4.1.2
   H2O + Homocysteine => NH3 + H+ + 2-Oxobutyrate + H2S  (cytosol)
   Genes: sbac:BVH56_07765

Genes: nis:NIS_0416, sbac:BVH56_05895, flm:MY04_2966, sbac:BVH56_04250, pam:PANA_1376, bbt:BBta_4737, ava:Ava_2443, sbac:BVH56_07765

Subsystem: Sulfur metabolism